A KEGG organism pathway
Organism: Campylobacter vicugnae (Prokaryotes > Bacteria > Campylobacterota > Campylobacter)
Projected from a reference pathway through KEGG orthologs, so not all of it need apply to this organism.

Reaction sequence 1
(1) Pyruvate => (S)-2-Acetolactate. (S)-2-Acetolactate + CO2 <=> 2 Pyruvate (R00226, EC 2.2.1.6). Catalysed by acetolactate synthase I/II/III large subunit: ilvI (CVIC12175_0800); acetolactate synthase I/III small subunit: ilvH (CVIC12175_0801).
(2) (S)-2-Acetolactate <=> 3-Hydroxy-3-methyl-2-oxobutanoic acid (R05071, EC 1.1.1.86). Catalysed by ketol-acid reductoisomerase: ilvC (CVIC12175_0711).
(3) 3-Hydroxy-3-methyl-2-oxobutanoic acid => (R)-2,3-Dihydroxy-3-methylbutanoate. (R)-2,3-Dihydroxy-3-methylbutanoate + NADP+ <=> 3-Hydroxy-3-methyl-2-oxobutanoic acid + NADPH + H+ (R04440, EC 1.1.1.86). Catalysed by ketol-acid reductoisomerase: ilvC.
Alternative to steps 2-3: (S)-2-Acetolactate => (R)-2,3-Dihydroxy-3-methylbutanoate. (R)-2,3-Dihydroxy-3-methylbutanoate + NADP+ <=> (S)-2-Acetolactate + NADPH + H+ (R04439, EC 1.1.1.86). Catalysed by ketol-acid reductoisomerase: ilvC.
(4) (R)-2,3-Dihydroxy-3-methylbutanoate => 3-Methyl-2-oxobutanoic acid. (R)-2,3-Dihydroxy-3-methylbutanoate <=> 3-Methyl-2-oxobutanoic acid + H2O (R04441, EC 4.2.1.9). Catalysed by dihydroxy-acid dehydratase: ilvD (CVIC12175_1512).
(5) 3-Methyl-2-oxobutanoic acid <=> L-Valine. L-Valine + 2-Oxoglutarate <=> 3-Methyl-2-oxobutanoic acid + L-Glutamate (R01214, EC 2.6.1.42). Catalysed by branched-chain amino acid aminotransferase: ilvE (CVIC12175_0247).
(6) New starting compound: 2-Oxobutanoate => (S)-2-Aceto-2-hydroxybutanoate. Pyruvate + 2-Oxobutanoate <=> (S)-2-Aceto-2-hydroxybutanoate + CO2 (R08648, EC 2.2.1.6). Catalysed by acetolactate synthase I/II/III large subunit: ilvI; acetolactate synthase I/III small subunit: ilvH.
(7) (S)-2-Aceto-2-hydroxybutanoate <=> (R)-3-Hydroxy-3-methyl-2-oxopentanoate (R05069, EC 1.1.1.86). Catalysed by ketol-acid reductoisomerase: ilvC.
(8) (R)-3-Hydroxy-3-methyl-2-oxopentanoate => (R)-2,3-Dihydroxy-3-methylpentanoate. (R)-2,3-Dihydroxy-3-methylpentanoate + NADP+ <=> (R)-3-Hydroxy-3-methyl-2-oxopentanoate + NADPH + H+ (R05068, EC 1.1.1.86). Catalysed by ketol-acid reductoisomerase: ilvC.
(9) (R)-2,3-Dihydroxy-3-methylpentanoate => (S)-3-Methyl-2-oxopentanoic acid. (R)-2,3-Dihydroxy-3-methylpentanoate <=> (S)-3-Methyl-2-oxopentanoic acid + H2O (R05070, EC 4.2.1.9). Catalysed by dihydroxy-acid dehydratase: ilvD.
(10) (S)-3-Methyl-2-oxopentanoic acid <=> L-Isoleucine. L-Isoleucine + 2-Oxoglutarate <=> (S)-3-Methyl-2-oxopentanoic acid + L-Glutamate (R02199, EC 2.6.1.42). Catalysed by branched-chain amino acid aminotransferase: ilvE.

Reaction sequence 2
(1) L-Aspartate => 4-Phospho-L-aspartate. ATP + L-Aspartate <=> ADP + 4-Phospho-L-aspartate (R00480, EC 2.7.2.4). Catalysed by aspartate kinase: lysC (CVIC12175_0869).
(2) 4-Phospho-L-aspartate => L-Aspartate 4-semialdehyde. L-Aspartate 4-semialdehyde + Orthophosphate + NADP+ <=> 4-Phospho-L-aspartate + NADPH + H+ (R02291, EC 1.2.1.11). Catalysed by aspartate-semialdehyde dehydrogenase: asd (CVIC12175_0298).
(3) L-Aspartate 4-semialdehyde => (2S,4S)-4-Hydroxy-2,3,4,5-tetrahydrodipicolinate. L-Aspartate 4-semialdehyde + Pyruvate <=> (2S,4S)-4-Hydroxy-2,3,4,5-tetrahydrodipicolinate + H2O (R10147, EC 4.3.3.7). Catalysed by 4-hydroxy-tetrahydrodipicolinate synthase: dapA (CVIC12175_0888).
(4) (2S,4S)-4-Hydroxy-2,3,4,5-tetrahydrodipicolinate => 2,3,4,5-Tetrahydrodipicolinate. 2,3,4,5-Tetrahydrodipicolinate + NAD+ + H2O <=> (2S,4S)-4-Hydroxy-2,3,4,5-tetrahydrodipicolinate + NADH + H+ (R04198, EC 1.17.1.8). Catalysed by 4-hydroxy-tetrahydrodipicolinate reductase: dapB (CVIC12175_1244). Alternatively: 2,3,4,5-Tetrahydrodipicolinate + NADP+ + H2O <=> (2S,4S)-4-Hydroxy-2,3,4,5-tetrahydrodipicolinate + NADPH + H+ (R04199, EC 1.17.1.8). Catalysed by 4-hydroxy-tetrahydrodipicolinate reductase: dapB.
(5) 2,3,4,5-Tetrahydrodipicolinate => N-Succinyl-2-L-amino-6-oxoheptanedioate. Succinyl-CoA + 2,3,4,5-Tetrahydrodipicolinate + H2O <=> CoA + N-Succinyl-2-L-amino-6-oxoheptanedioate (R04365, EC 2.3.1.117). Catalysed by 2,3,4,5-tetrahydropyridine-2,6-dicarboxylate N-succinyltransferase: dapD (CVIC12175_1239).
(6) N-Succinyl-2-L-amino-6-oxoheptanedioate => N-Succinyl-LL-2,6-diaminoheptanedioate. N-Succinyl-LL-2,6-diaminoheptanedioate + 2-Oxoglutarate <=> N-Succinyl-2-L-amino-6-oxoheptanedioate + L-Glutamate (R04475, EC 2.6.1.17). Catalysed by acetylornithine/N-succinyldiaminopimelate aminotransferase: argD (CVIC12175_0835).
(7) N-Succinyl-LL-2,6-diaminoheptanedioate => LL-2,6-Diaminoheptanedioate. N-Succinyl-LL-2,6-diaminoheptanedioate + H2O <=> Succinate + LL-2,6-Diaminoheptanedioate (R02734, EC 3.5.1.18). Catalysed by succinyl-diaminopimelate desuccinylase: dapE (CVIC12175_0635).
(8) LL-2,6-Diaminoheptanedioate <=> meso-2,6-Diaminoheptanedioate (R02735, EC 5.1.1.7). Catalysed by diaminopimelate epimerase: dapF (CVIC12175_1583).
(9) meso-2,6-Diaminoheptanedioate => L-Lysine. meso-2,6-Diaminoheptanedioate <=> L-Lysine + CO2 (R00451, EC 4.1.1.20). Catalysed by diaminopimelate decarboxylase: lysA (CVIC12175_1309).

Reaction sequence 3
(1) 5-Phospho-alpha-D-ribose 1-diphosphate => 1-(5-Phospho-D-ribosyl)-ATP. 1-(5-Phospho-D-ribosyl)-ATP + Diphosphate <=> ATP + 5-Phospho-alpha-D-ribose 1-diphosphate (R01071, EC 2.4.2.17). Catalysed by ATP phosphoribosyltransferase: hisG(S) (CVIC12175_0686).
(2) 1-(5-Phospho-D-ribosyl)-ATP => Phosphoribosyl-AMP. 1-(5-Phospho-D-ribosyl)-ATP + H2O <=> Phosphoribosyl-AMP + Diphosphate (R04035, EC 3.6.1.31). Catalysed by phosphoribosyl-AMP cyclohydrolase / phosphoribosyl-ATP pyrophosphohydrolase: hisIE (CVIC12175_0245).
(3) Phosphoribosyl-AMP => 5-(5-Phospho-D-ribosylaminoformimino)-1-(5-phosphoribosyl)-imidazole-4-carboxamide. Phosphoribosyl-AMP + H2O <=> 5-(5-Phospho-D-ribosylaminoformimino)-1-(5-phosphoribosyl)-imidazole-4-carboxamide (R04037, EC 3.5.4.19). Catalysed by phosphoribosyl-AMP cyclohydrolase / phosphoribosyl-ATP pyrophosphohydrolase: hisIE.
(4) 5-(5-Phospho-D-ribosylaminoformimino)-1-(5-phosphoribosyl)-imidazole-4-carboxamide <=> N-(5'-Phospho-D-1'-ribulosylformimino)-5-amino-1-(5''-phospho-D-ribosyl)-4-imidazolecarboxamide (R04640, EC 5.3.1.16). Catalysed by phosphoribosylformimino-5-aminoimidazole carboxamide ribotide isomerase: hisA (CVIC12175_0410).
(5) N-(5'-Phospho-D-1'-ribulosylformimino)-5-amino-1-(5''-phospho-D-ribosyl)-4-imidazolecarboxamide => D-erythro-1-(Imidazol-4-yl)glycerol 3-phosphate. N-(5'-Phospho-D-1'-ribulosylformimino)-5-amino-1-(5''-phospho-D-ribosyl)-4-imidazolecarboxamide + L-Glutamine <=> D-erythro-1-(Imidazol-4-yl)glycerol 3-phosphate + 1-(5'-Phosphoribosyl)-5-amino-4-imidazolecarboxamide + L-Glutamate (R04558, EC 4.3.2.10). Catalysed by imidazole glycerol-phosphate synthase subunit HisF: hisF (CVIC12175_1646); imidazole glycerol-phosphate synthase subunit HisH: hisH (CVIC12175_0409).
(6) D-erythro-1-(Imidazol-4-yl)glycerol 3-phosphate => 3-(Imidazol-4-yl)-2-oxopropyl phosphate. D-erythro-1-(Imidazol-4-yl)glycerol 3-phosphate <=> 3-(Imidazol-4-yl)-2-oxopropyl phosphate + H2O (R03457, EC 4.2.1.19). Catalysed by imidazoleglycerol-phosphate dehydratase: hisB (CVIC12175_1012).
(7) 3-(Imidazol-4-yl)-2-oxopropyl phosphate => L-Histidinol phosphate. L-Histidinol phosphate + 2-Oxoglutarate <=> 3-(Imidazol-4-yl)-2-oxopropyl phosphate + L-Glutamate (R03243, EC 2.6.1.9). Catalysed by histidinol-phosphate aminotransferase: hisC (CVIC12175_1306).
(8) L-Histidinol phosphate => L-Histidinol. L-Histidinol phosphate + H2O <=> L-Histidinol + Orthophosphate (R03013, EC 3.1.3.15). Catalysed by histidinol-phosphatase (PHP family): hisJ (CVIC12175_0822).
(9) L-Histidinol => L-Histidinal. L-Histidinol + NAD+ <=> L-Histidinal + NADH + H+ (R03012, EC 1.1.1.23). Catalysed by histidinol dehydrogenase: hisD (CVIC12175_0623).
(10) L-Histidinal => L-Histidine. L-Histidinal + H2O + NAD+ <=> L-Histidine + NADH + H+ (R01163, EC 1.1.1.23). Catalysed by histidinol dehydrogenase: hisD.

Reaction sequence 4
(1) Phosphoenolpyruvate + D-Erythrose 4-phosphate => 2-Dehydro-3-deoxy-D-arabino-heptonate 7-phosphate. Phosphoenolpyruvate + D-Erythrose 4-phosphate + H2O <=> 2-Dehydro-3-deoxy-D-arabino-heptonate 7-phosphate + Orthophosphate (R01826, EC 2.5.1.54). Catalysed by 3-deoxy-7-phosphoheptulonate synthase: aroG (CVIC12175_0682).
(2) 2-Dehydro-3-deoxy-D-arabino-heptonate 7-phosphate => 3-Dehydroquinate. 2-Dehydro-3-deoxy-D-arabino-heptonate 7-phosphate <=> 3-Dehydroquinate + Orthophosphate (R03083, EC 4.2.3.4). Catalysed by 3-dehydroquinate synthase: aroB (CVIC12175_0773).
(3) 3-Dehydroquinate => 3-Dehydroshikimate. 3-Dehydroquinate <=> 3-Dehydroshikimate + H2O (R03084, EC 4.2.1.10). Catalysed by 3-dehydroquinate dehydratase II: aroD (CVIC12175_0307).
(4) 3-Dehydroshikimate => Shikimate. Shikimate + NADP+ <=> 3-Dehydroshikimate + NADPH + H+ (R02413, EC 1.1.1.25). Catalysed by shikimate dehydrogenase: aroE (CVIC12175_0699).
(5) Shikimate => Shikimate 3-phosphate. ATP + Shikimate <=> ADP + Shikimate 3-phosphate (R02412, EC 2.7.1.71). Catalysed by shikimate kinase: aroK (CVIC12175_0430).
(6) Shikimate 3-phosphate => 5-O-(1-Carboxyvinyl)-3-phosphoshikimate. Phosphoenolpyruvate + Shikimate 3-phosphate <=> Orthophosphate + 5-O-(1-Carboxyvinyl)-3-phosphoshikimate (R03460, EC 2.5.1.19). Catalysed by 3-phosphoshikimate 1-carboxyvinyltransferase: aroA (CVIC12175_0562).
(7) 5-O-(1-Carboxyvinyl)-3-phosphoshikimate => Chorismate. 5-O-(1-Carboxyvinyl)-3-phosphoshikimate <=> Chorismate + Orthophosphate (R01714, EC 4.2.3.5). Catalysed by chorismate synthase: aroC (CVIC12175_0116).

Reaction sequence 5
(1) Chorismate => Anthranilate. Chorismate + Ammonia <=> Anthranilate + Pyruvate + H2O (R00985, EC 4.1.3.27). Catalysed by anthranilate synthase component I: trpE (CVIC12175_1230); anthranilate synthase/phosphoribosyltransferase: trpDG (CVIC12175_1231). Alternatively: Chorismate + L-Glutamine <=> Anthranilate + Pyruvate + L-Glutamate (R00986, EC 4.1.3.27). Catalysed by anthranilate synthase component I: trpE; anthranilate synthase/phosphoribosyltransferase: trpDG.
(2) Anthranilate => N-(5-Phospho-D-ribosyl)anthranilate. N-(5-Phospho-D-ribosyl)anthranilate + Diphosphate <=> Anthranilate + 5-Phospho-alpha-D-ribose 1-diphosphate (R01073, EC 2.4.2.18). Catalysed by anthranilate synthase/phosphoribosyltransferase: trpDG.
(3) N-(5-Phospho-D-ribosyl)anthranilate <=> 1-(2-Carboxyphenylamino)-1-deoxy-D-ribulose 5-phosphate (R03509, EC 5.3.1.24). Catalysed by phosphoribosylanthranilate isomerase: trpF (CVIC12175_1233).
(4) 1-(2-Carboxyphenylamino)-1-deoxy-D-ribulose 5-phosphate => Indoleglycerol phosphate. 1-(2-Carboxyphenylamino)-1-deoxy-D-ribulose 5-phosphate <=> Indoleglycerol phosphate + CO2 + H2O (R03508, EC 4.1.1.48). Catalysed by indole-3-glycerol phosphate synthase: trpC (CVIC12175_0620).
(5) Indoleglycerol phosphate => L-Tryptophan. L-Serine + Indoleglycerol phosphate <=> L-Tryptophan + D-Glyceraldehyde 3-phosphate + H2O (R02722, EC 4.2.1.20). Catalysed by tryptophan synthase alpha chain: trpA (CVIC12175_1235); tryptophan synthase beta chain: trpB (CVIC12175_1234).

Reaction sequence 6
(1) Glycerone phosphate <=> D-Glyceraldehyde 3-phosphate. D-Glyceraldehyde 3-phosphate <=> Glycerone phosphate (R01015, EC 5.3.1.1). Catalysed by triosephosphate isomerase (TIM): tpiA (CVIC12175_1271).
(2) D-Glyceraldehyde 3-phosphate <=> 3-Phospho-D-glyceroyl phosphate. D-Glyceraldehyde 3-phosphate + Orthophosphate + NAD+ <=> 3-Phospho-D-glyceroyl phosphate + NADH + H+ (R01061, EC 1.2.1.12). Catalysed by glyceraldehyde 3-phosphate dehydrogenase (phosphorylating): gapA (CVIC12175_1269).
(3) 3-Phospho-D-glyceroyl phosphate <=> 3-Phospho-D-glycerate. ATP + 3-Phospho-D-glycerate <=> ADP + 3-Phospho-D-glyceroyl phosphate (R01512, EC 2.7.2.3). Catalysed by phosphoglycerate kinase: pgk (CVIC12175_1270).
(4) 3-Phospho-D-glycerate <=> 2-Phospho-D-glycerate. 2-Phospho-D-glycerate <=> 3-Phospho-D-glycerate (R01518, EC 5.4.2.12). Catalysed by 2,3-bisphosphoglycerate-independent phosphoglycerate mutase: pgm (CVIC12175_0395).
(5) 2-Phospho-D-glycerate <=> Phosphoenolpyruvate. 2-Phospho-D-glycerate <=> Phosphoenolpyruvate + H2O (R00658, EC 4.2.1.11). Catalysed by enolase 1/2/3: eno (CVIC12175_0012).
(6) Phosphoenolpyruvate => Pyruvate. ATP + Pyruvate <=> ADP + Phosphoenolpyruvate (R00200, EC 2.7.1.40). Catalysed by pyruvate kinase: pykF (CVIC12175_1114).

Reaction sequence 7
(1) L-Aspartate => 4-Phospho-L-aspartate. Reaction R00480 (lysC), as in step 1 of reaction sequence 2.
(2) 4-Phospho-L-aspartate => L-Aspartate 4-semialdehyde. Reaction R02291 (asd), as in step 2 of reaction sequence 2.
(3) L-Aspartate 4-semialdehyde => L-Homoserine. L-Homoserine + NAD+ <=> L-Aspartate 4-semialdehyde + NADH + H+ (R01773, EC 1.1.1.3). Catalysed by homoserine dehydrogenase: hom (CVIC12175_1248). Alternatively: L-Homoserine + NADP+ <=> L-Aspartate 4-semialdehyde + NADPH + H+ (R01775, EC 1.1.1.3). Catalysed by homoserine dehydrogenase: hom.
(4) L-Homoserine => O-Phospho-L-homoserine. ATP + L-Homoserine <=> ADP + O-Phospho-L-homoserine (R01771, EC 2.7.1.39). Catalysed by homoserine kinase: thrB (CVIC12175_1361).
(5) O-Phospho-L-homoserine => L-Threonine. O-Phospho-L-homoserine + H2O <=> L-Threonine + Orthophosphate (R01466, EC 4.2.3.1). Catalysed by threonine synthase: thrC (CVIC12175_0739).

Reaction sequence 8
(1) L-Glutamate => N-Acetyl-L-glutamate. Acetyl-CoA + L-Glutamate <=> CoA + N-Acetyl-L-glutamate (R00259, EC 2.3.1.1). Catalysed by amino-acid N-acetyltransferase: CVIC12175_1007; glutamate N-acetyltransferase / amino-acid N-acetyltransferase: argJ (CVIC12175_1064).
(2) N-Acetyl-L-glutamate => N-Acetyl-L-glutamate 5-phosphate. ATP + N-Acetyl-L-glutamate <=> ADP + N-Acetyl-L-glutamate 5-phosphate (R02649, EC 2.7.2.8). Catalysed by acetylglutamate kinase: argB (CVIC12175_0740).
(3) N-Acetyl-L-glutamate 5-phosphate => N-Acetyl-L-glutamate 5-semialdehyde. N-Acetyl-L-glutamate 5-semialdehyde + Orthophosphate + NADP+ <=> N-Acetyl-L-glutamate 5-phosphate + NADPH + H+ (R03443, EC 1.2.1.38). Catalysed by N-acetyl-gamma-glutamyl-phosphate reductase: argC (CVIC12175_0263).
(4) N-Acetyl-L-glutamate 5-semialdehyde => N-Acetylornithine. N-Acetylornithine + 2-Oxoglutarate <=> N-Acetyl-L-glutamate 5-semialdehyde + L-Glutamate (R02283, EC 2.6.1.11). Catalysed by acetylornithine/N-succinyldiaminopimelate aminotransferase: argD.
(5) N-Acetylornithine => L-Ornithine. N-Acetylornithine + L-Glutamate <=> L-Ornithine + N-Acetyl-L-glutamate (R02282, EC 2.3.1.35). Catalysed by glutamate N-acetyltransferase / amino-acid N-acetyltransferase: argJ.

Reaction sequence 9
(1) D-Fructose 6-phosphate + D-Glyceraldehyde 3-phosphate <=> D-Erythrose 4-phosphate + D-Xylulose 5-phosphate (R01067, EC 2.2.1.1). Catalysed by transketolase: tkt (CVIC12175_0084), CVIC12175_0177.
(2) D-Erythrose 4-phosphate + D-Fructose 6-phosphate <=> Sedoheptulose 7-phosphate + D-Glyceraldehyde 3-phosphate. Sedoheptulose 7-phosphate + D-Glyceraldehyde 3-phosphate <=> D-Erythrose 4-phosphate + D-Fructose 6-phosphate (R08575, EC 2.2.1.2). Catalysed by transaldolase: tal (CVIC12175_0269).
(3) Sedoheptulose 7-phosphate + D-Glyceraldehyde 3-phosphate <=> D-Ribose 5-phosphate + D-Xylulose 5-phosphate (R01641, EC 2.2.1.1). Catalysed by transketolase: tkt, CVIC12175_0177.
(4) D-Xylulose 5-phosphate <=> D-Ribulose 5-phosphate. D-Ribulose 5-phosphate <=> D-Xylulose 5-phosphate (R01529, EC 5.1.3.1). Catalysed by ribulose-phosphate 3-epimerase: rpe (CVIC12175_0849).
(5) D-Ribulose 5-phosphate <=> D-Ribose 5-phosphate. D-Ribose 5-phosphate <=> D-Ribulose 5-phosphate (R01056, EC 5.3.1.6). Catalysed by ribose 5-phosphate isomerase B: rpiB (CVIC12175_0932).

Reaction sequence 10
(1) 3-Phospho-D-glycerate <=> 3-Phosphonooxypyruvate. 3-Phospho-D-glycerate + NAD+ <=> 3-Phosphonooxypyruvate + NADH + H+ (R01513, EC 1.1.1.95). Catalysed by D-3-phosphoglycerate dehydrogenase / 2-oxoglutarate reductase: serA (CVIC12175_0566).
(2) 3-Phosphonooxypyruvate <=> O-Phospho-L-serine. O-Phospho-L-serine + 2-Oxoglutarate <=> 3-Phosphonooxypyruvate + L-Glutamate (R04173, EC 2.6.1.52). Catalysed by phosphoserine aminotransferase: serC (CVIC12175_1294).
(3) O-Phospho-L-serine => L-Serine. O-Phospho-L-serine + H2O <=> L-Serine + Orthophosphate (R00582, EC 3.1.3.3). Catalysed by phosphoserine phosphatase: serB (CVIC12175_0268).

Reaction sequence 11
(1) Oxaloacetate + Acetyl-CoA => Citrate. Citrate + CoA <=> Acetyl-CoA + H2O + Oxaloacetate (R00351, EC 2.3.3.1, 2.3.3.5). Catalysed by citrate synthase: gltA (CVIC12175_1594); 2-methylcitrate synthase: prpC (CVIC12175_1097).
(2) Citrate => Isocitrate. Citrate <=> cis-Aconitate + H2O (R01325, EC 4.2.1.3). Catalysed by aconitate hydratase 2 / 2-methylisocitrate dehydratase: acnB (CVIC12175_0970). Then: Isocitrate <=> cis-Aconitate + H2O (R01900, EC 4.2.1.3). Catalysed by aconitate hydratase 2 / 2-methylisocitrate dehydratase: acnB. Alternatively: Citrate <=> Isocitrate (R01324, EC 4.2.1.3). Catalysed by aconitate hydratase 2 / 2-methylisocitrate dehydratase: acnB.
(3) Isocitrate => 2-Oxoglutarate. Isocitrate + NADP+ <=> Oxalosuccinate + NADPH + H+ (R01899, EC 1.1.1.42). Catalysed by isocitrate dehydrogenase: icd (CVIC12175_0843). Then: Oxalosuccinate <=> 2-Oxoglutarate + CO2 (R00268, EC 1.1.1.42). Catalysed by isocitrate dehydrogenase: icd. Alternatively: Isocitrate + NADP+ <=> 2-Oxoglutarate + CO2 + NADPH + H+ (R00267, EC 1.1.1.42). Catalysed by isocitrate dehydrogenase: icd.

Reaction sequence 12
(1) L-Glutamate => L-Glutamyl 5-phosphate. ATP + L-Glutamate <=> ADP + L-Glutamyl 5-phosphate (R00239, EC 2.7.2.11). Catalysed by glutamate 5-kinase: proB (CVIC12175_0337).
(2) L-Glutamyl 5-phosphate => L-Glutamate 5-semialdehyde. L-Glutamate 5-semialdehyde + Orthophosphate + NADP+ <=> L-Glutamyl 5-phosphate + NADPH + H+ (R03313, EC 1.2.1.41). Catalysed by glutamate-5-semialdehyde dehydrogenase: proA (CVIC12175_0426).
(3) L-Glutamate 5-semialdehyde => (S)-1-Pyrroline-5-carboxylate. L-Glutamate 5-semialdehyde <=> (S)-1-Pyrroline-5-carboxylate + H2O (R03314). Non-enzymatic.
(4) (S)-1-Pyrroline-5-carboxylate => L-Proline. L-Proline + NADP+ <=> (S)-1-Pyrroline-5-carboxylate + NADPH + H+ (R01251, EC 1.5.1.2). Catalysed by pyrroline-5-carboxylate reductase: proC (CVIC12175_0022).

Reaction sequence 13
(1) Carbamoyl phosphate + L-Ornithine => L-Citrulline. Carbamoyl phosphate + L-Ornithine <=> Orthophosphate + L-Citrulline (R01398, EC 2.1.3.3). Catalysed by ornithine carbamoyltransferase: argF (CVIC12175_0026).
(2) L-Citrulline + L-Aspartate => N-(L-Arginino)succinate. ATP + L-Citrulline + L-Aspartate <=> AMP + Diphosphate + N-(L-Arginino)succinate (R01954, EC 6.3.4.5). Catalysed by argininosuccinate synthase: argG (CVIC12175_0764).
(3) N-(L-Arginino)succinate => L-Arginine + Fumarate. N-(L-Arginino)succinate <=> Fumarate + L-Arginine (R01086, EC 4.3.2.1). Catalysed by argininosuccinate lyase: argH (CVIC12175_1080).

Reaction sequence 14
(1) L-Serine => O-Acetyl-L-serine. L-Serine + Acetyl-CoA <=> O-Acetyl-L-serine + CoA (R00586, EC 2.3.1.30). Catalysed by serine O-acetyltransferase: cysE (CVIC12175_0673).
(2) O-Acetyl-L-serine + Hydrogen sulfide => L-Cysteine. O-Acetyl-L-serine + Hydrogen sulfide <=> L-Cysteine + Acetate (R00897, EC 2.5.1.47). Catalysed by cysteine synthase: cysK (CVIC12175_0760).

Reaction sequence 15 (genes listed for only part of it)
(1) L-Aspartate => 4-Phospho-L-aspartate. Reaction R00480 (lysC), as in step 1 of reaction sequence 2.
(2) 4-Phospho-L-aspartate => L-Aspartate 4-semialdehyde. Reaction R02291 (asd), as in step 2 of reaction sequence 2.
(3) L-Aspartate 4-semialdehyde => L-Homoserine. Reaction R01773 (hom), as in step 3 of reaction sequence 7. Alternatively: Reaction R01775 (hom), as in step 3 of reaction sequence 7.
(4) L-Homoserine => O-Succinyl-L-homoserine. Succinyl-CoA + L-Homoserine <=> CoA + O-Succinyl-L-homoserine (R01777, EC 2.3.1.46). Catalysed by homoserine O-acetyltransferase/O-succinyltransferase: metX (CVIC12175_1035).
(5) O-Succinyl-L-homoserine => L-Cystathionine. Reaction R03260. No gene is listed for this step.
(6) From the product of step 3: L-Homoserine => O-Phospho-L-homoserine. Reaction R01771 (thrB), as in step 4 of reaction sequence 7.
(7) O-Phospho-L-homoserine => L-Cystathionine. Reaction R13363. No gene is listed for this step.
(8) L-Cystathionine => L-Homocysteine. Reaction R01286. No gene is listed for this step.
(9) L-Homocysteine => L-Methionine. 5-Methyltetrahydropteroyltri-L-glutamate + L-Homocysteine <=> Tetrahydropteroyltri-L-glutamate + L-Methionine (R04405, EC 2.1.1.14). Catalysed by 5-methyltetrahydropteroyltriglutamate--homocysteine methyltransferase: metE (CVIC12175_0804).

Reaction sequence 16
(1) Chorismate <=> Prephenate (R01715, EC 5.4.99.5). Catalysed by chorismate mutase / prephenate dehydratase: pheA (CVIC12175_1307).
(2) Prephenate => 3-(4-Hydroxyphenyl)pyruvate. Prephenate + NAD+ <=> 3-(4-Hydroxyphenyl)pyruvate + CO2 + NADH + H+ (R01728, EC 1.3.1.12). Catalysed by prephenate dehydrogenase: tyrA (CVIC12175_1365).
(3) 3-(4-Hydroxyphenyl)pyruvate => L-Tyrosine. L-Tyrosine + 2-Oxoglutarate <=> 3-(4-Hydroxyphenyl)pyruvate + L-Glutamate (R00734, EC 2.6.1.1, 2.6.1.9). Catalysed by aspartate aminotransferase: aspB (CVIC12175_0672); histidinol-phosphate aminotransferase: hisC.

Reaction sequence 17 (genes listed for only part of it)
(1) Pyruvate => (R)-2-Methylmalate. Reaction R07399. No gene is listed for this step.
(2) (R)-2-Methylmalate => 2-Methylmaleate. (R)-2-Methylmalate <=> 2-Methylmaleate + H2O (R03896, EC 4.2.1.35). Catalysed by 3-isopropylmalate/(R)-2-methylmalate dehydratase large subunit: leuC (CVIC12175_1578); 3-isopropylmalate/(R)-2-methylmalate dehydratase small subunit: leuD (CVIC12175_1501).
(3) 2-Methylmaleate => D-erythro-3-Methylmalate. 2-Methylmaleate + H2O <=> D-erythro-3-Methylmalate (R03898, EC 4.2.1.35). Catalysed by 3-isopropylmalate/(R)-2-methylmalate dehydratase large subunit: leuC; 3-isopropylmalate/(R)-2-methylmalate dehydratase small subunit: leuD.
(4) D-erythro-3-Methylmalate => 2-Oxobutanoate. 2-Oxobutanoate + CO2 + NADH + H+ <=> D-erythro-3-Methylmalate + NAD+ (R00994, EC 1.1.1.85). Catalysed by 3-isopropylmalate dehydrogenase: leuB (CVIC12175_1500).

Further reactions
L-Threonine => 2-Oxobutanoate. L-Threonine <=> 2-Oxobutanoate + Ammonia (R00996, EC 4.3.1.19). Catalysed by threonine dehydratase: ilvA (CVIC12175_0519).
L-Methionine => S-Adenosyl-L-methionine. Orthophosphate + Diphosphate + S-Adenosyl-L-methionine <=> ATP + L-Methionine + H2O (R00177, EC 2.5.1.6). Catalysed by S-adenosylmethionine synthetase: metK (CVIC12175_0795).
S-Ribosyl-L-homocysteine => L-Homocysteine. S-Ribosyl-L-homocysteine <=> (S)-4,5-Dihydroxypentane-2,3-dione + L-Homocysteine (R01291, EC 4.4.1.21). Catalysed by S-ribosylhomocysteine lyase: luxS (CVIC12175_0957).
D-Fructose 1,6-bisphosphate <=> D-Glyceraldehyde 3-phosphate. D-Fructose 1,6-bisphosphate <=> Glycerone phosphate + D-Glyceraldehyde 3-phosphate (R01068, EC 4.1.2.13). Catalysed by fructose-bisphosphate aldolase, class II: fbaA (CVIC12175_0963).
Prephenate => Phenylpyruvate. Prephenate <=> Phenylpyruvate + H2O + CO2 (R01373, EC 4.2.1.51). Catalysed by chorismate mutase / prephenate dehydratase: pheA.
Phenylpyruvate => L-Phenylalanine. L-Phenylalanine + 2-Oxoglutarate <=> Phenylpyruvate + L-Glutamate (R00694, EC 2.6.1.1, 2.6.1.9). Catalysed by aspartate aminotransferase: aspB; histidinol-phosphate aminotransferase: hisC.
L-Arogenate => L-Phenylalanine. L-Arogenate <=> L-Phenylalanine + H2O + CO2 (R00691, EC 4.2.1.51). Catalysed by chorismate mutase / prephenate dehydratase: pheA.
D-Ribose 5-phosphate => 5-Phospho-alpha-D-ribose 1-diphosphate. ATP + D-Ribose 5-phosphate <=> AMP + 5-Phospho-alpha-D-ribose 1-diphosphate (R01049, EC 2.7.6.1). Catalysed by ribose-phosphate pyrophosphokinase: prs (CVIC12175_0211).
Pyruvate => Oxaloacetate. ATP + Pyruvate + HCO3- <=> ADP + Orthophosphate + Oxaloacetate (R00344, EC 6.4.1.1). Catalysed by pyruvate carboxylase subunit A: pycA (CVIC12175_0988); pyruvate carboxylase subunit B: pycB (CVIC12175_1078).
3-Methyl-2-oxobutanoic acid => alpha-Isopropylmalate. alpha-Isopropylmalate + CoA <=> Acetyl-CoA + 3-Methyl-2-oxobutanoic acid + H2O (R01213, EC 2.3.3.13). Catalysed by 2-isopropylmalate synthase: leuA (CVIC12175_0416), CVIC12175_0974.
alpha-Isopropylmalate => (2R,3S)-3-Isopropylmalate. (2R,3S)-3-Isopropylmalate <=> alpha-Isopropylmalate (R10170, EC 4.2.1.33). Catalysed by 3-isopropylmalate/(R)-2-methylmalate dehydratase large subunit: leuC; 3-isopropylmalate/(R)-2-methylmalate dehydratase small subunit: leuD.
(2R,3S)-3-Isopropylmalate => 4-Methyl-2-oxopentanoate. (2R,3S)-3-Isopropylmalate + NAD+ <=> 4-Methyl-2-oxopentanoate + CO2 + NADH + H+ (R10052, EC 1.1.1.85). Catalysed by 3-isopropylmalate dehydrogenase: leuB.
L-Aspartate <=> Oxaloacetate. L-Aspartate + 2-Oxoglutarate <=> Oxaloacetate + L-Glutamate (R00355, EC 2.6.1.1). Catalysed by aspartate aminotransferase: aspB.
L-Glutamate => L-Glutamine. ATP + L-Glutamate + Ammonia <=> ADP + Orthophosphate + L-Glutamine (R00253, EC 6.3.1.2). Catalysed by glutamine synthetase: glnA (CVIC12175_0823).
Glycine <=> L-Serine. 5,10-Methylenetetrahydrofolate + Glycine + H2O <=> Tetrahydrofolate + L-Serine (R00945, EC 2.1.2.1). Catalysed by glycine hydroxymethyltransferase: glyA (CVIC12175_0696).
L-Serine => Pyruvate. L-Serine <=> Pyruvate + Ammonia (R00220, EC 4.3.1.19). Catalysed by threonine dehydratase: ilvA.
(S)-1-Pyrroline-5-carboxylate => L-Proline. L-Proline + NAD+ <=> (S)-1-Pyrroline-5-carboxylate + NADH + H+ (R01248, EC 1.5.1.2). Catalysed by pyrroline-5-carboxylate reductase: proC.
O-Phospho-L-serine => L-Cysteine. O-Phospho-L-serine + Hydrogen sulfide <=> L-Cysteine + Orthophosphate (R07274, EC 2.5.1.47). Catalysed by cysteine synthase: cysK.
L-Histidinol => L-Histidine. L-Histidinol + 2 NAD+ + H2O <=> L-Histidine + 2 NADH + 2 H+ (R01158, EC 1.1.1.23). Catalysed by histidinol dehydrogenase: hisD.
L-Leucine <=> 4-Methyl-2-oxopentanoate. L-Leucine + 2-Oxoglutarate <=> 4-Methyl-2-oxopentanoate + L-Glutamate (R01090, EC 2.6.1.42). Catalysed by branched-chain amino acid aminotransferase: ilvE.

The pathway described above: Biosynthesis of amino acids - Campylobacter vicugnae
KEGG pathway camz01230
Class: Pathway map

Modules complete in this genome
Valine/isoleucine biosynthesis, pyruvate => valine / 2-oxobutanoate => isoleucine (M00019)
Serine biosynthesis, glycerate-3P => serine (M00020)
Cysteine biosynthesis, serine => cysteine (M00021)
Shikimate pathway, phosphoenolpyruvate + erythrose-4P => chorismate (M00022)
Tryptophan biosynthesis, chorismate => tryptophan (M00023)
Histidine biosynthesis, PRPP => histidine (M00026)
Ornithine biosynthesis, glutamate => ornithine (M00028)
Citrate cycle, first carbon oxidation, oxaloacetate => 2-oxoglutarate (M00010)
Glycolysis, core module involving three-carbon compounds (M00002)
PRPP biosynthesis, ribose-5P => PRPP (M00005)
Pentose phosphate pathway, non-oxidative phase, fructose-6P => ribose-5P (M00007)
Proline biosynthesis, glutamate => proline (M00015)
Lysine biosynthesis, succinyl-DAP pathway, aspartate => lysine (M00016)
Threonine biosynthesis, aspartate => homoserine => threonine (M00018)
Isoleucine biosynthesis, threonine => 2-oxobutanoate => isoleucine (M00570)
Leucine biosynthesis, 2-oxoisovalerate => 2-oxoisocaproate (M00432)
Arginine biosynthesis, ornithine => arginine (M00844)
